One subsystem of AGORA2 Cutibacterium acnes HL050PA1, a genome-scale metabolic model of Cutibacterium acnes HL050PA1, version 2.01: 28 reactions and 33 genes.

1. 1-Pyrroline-4-hydroxy-2-carboxylate aminohydrolase (decyclizing), EC 3.5.4.22
   1-Pyrroline-4-hydroxy-2-carboxylate + H2O + H+ <-> 2,5-Dioxopentanoate + Ammonium  (cytosol)
   Genes: WP_002518206.1 or HMPREF9598_RS03385

2. 5-deoxyadenosine nuclosidase
   5-Deoxyadenosine + H2O -> 5-deoxyribose + Adenine  (cytosol)

3. acetylglutamate kinase, EC 2.7.2.8
   N-acetyl-L-glutamate(2-) + ATP -> N-acetyl-L-gamma-glutamyl phosphate(3-) + ADP  (cytosol)
   Genes: 765100.3.1490_19.peg

4. acetylornithine transaminase, EC 2.6.1.11
   N(2)-acetyl-L-ornithine + 2-Oxoglutarate <-> 2-acetamido-5-oxopentanoate + L-glutamate  (cytosol)
   Genes: 765100.3.1491_7.peg

5. glutamate 5-kinase, EC 2.7.2.11
   ATP + L-glutamate -> ADP + L-Glutamate 5-phosphate  (cytosol)
   Genes: 765100.3.947.peg

6. Glutamate-5-semialdehyde dehydrogenase, reversible, EC 1.2.1.41
   L-Glutamate 5-phosphate + H+ + NADPH <-> L-Glutamate 5-semialdehyde + NADP+ + phosphate  (cytosol)
   Genes: 765100.3.948.peg

7. L-Ornithine:2-oxo-acid aminotransferase
   2-Oxocarboxylate + Ornithine <-> L-Glutamate 5-semialdehyde + H+ + L-2-Amino acid  (cytosol)
   Genes: WP_002518122.1

8. L-ornithine:2-oxoglutarate aminotransferase
   2-Oxoglutarate + Ornithine <-> 3,4-Dihydro-2H-Pyrrole-2-carboxylate + L-glutamate + H2O + H+  (cytosol)
   Genes: WP_002518122.1

9. Adenosylmethionine Decarboxylase, EC 4.1.1.50
   S-Adenosyl-L-methionine + H+ -> S-Adenosylmethioninamine + CO2  (cytosol)

10. allophanate hydrolase, EC 3.5.1.54
   Allophanate + H2O + 3 H+ -> 2 CO2 + 2 Ammonium  (cytosol)
   Genes: (WP_002524674.1 or WP_002513006.1) or (HMPREF9598_RS01275 and HMPREF9598_RS01270)

11. L-Arginine:glycine amidinotransferase
   4-Aminobutanoate + L-arginine <-> 4-Guanidinobutanoate + Ornithine  (cytosol)
   Genes: WP_002520051.1 or HMPREF9598_RS00515

12. ornithine cyclodeaminase, EC 4.3.1.12
   Ornithine -> Ammonium + L-proline  (cytosol)
   Genes: 765100.3.1419.peg

13. L-ProlineNADP+ 5-oxidoreductase, EC 1.5.1.2
   NADP+ + L-proline <-> 1-Pyrroline-5-carboxylate + 2 H+ + NADPH  (cytosol)
   Genes: WP_002544766.1 or HMPREF9598_RS01125

14. L-ProlineNAD+ 5-Oxidoreductase, EC 1.5.1.2, 1.5.99.8
   NAD+ + L-proline -> 1-Pyrroline-5-carboxylate + 2 H+ + NADH  (cytosol)
   Genes: WP_002544766.1 or HMPREF9598_RS01125

15. Proline Dehydrogenase, EC 1.5.-.-, 1.5.99.8
   FAD + L-proline -> 1-Pyrroline-5-carboxylate + FADH2 + H+  (cytosol)
   Genes: HMPREF9598_RS07645 or HMPREF9598_RS01140

16. ornithine transaminase, EC 2.6.1.13
   2-Oxoglutarate + Ornithine -> L-Glutamate 5-semialdehyde + L-glutamate  (cytosol)
   Genes: WP_002518122.1

17. Arginine deiminase, EC 3.5.3.6
   L-arginine + H2O -> L-citrulline + Ammonium  (cytosol)
   Genes: (HMPREF9598_RS07825 or WP_002515158.1) or (WP_002515158.1 or HMPREF9598_RS07825)

18. Carbamate kinase, EC 2.7.2.2
   ATP + CO2 + Ammonium <-> ADP + Carbamoyl phosphate + 2 H+  (cytosol)
   Genes: WP_002515151.1 or HMPREF9598_RS07815

19. N-acetylornithine carbamoyltransferase, EC 2.1.3.9
   N(2)-acetyl-L-ornithine + Carbamoyl phosphate -> N-Acetyl-L-citrulline + phosphate  (cytosol)
   Genes: WP_002517325.1 or HMPREF9598_RS02765

20. Creatinine iminohydrolase
   creatinine + H2O + H+ <-> N-Methylhydantoin + Ammonium  (cytosol)
   Genes: HMPREF9598_RS03375

21. L-Erythro-4-Hydroxyglutamate:2-Oxoglutarate Aminotransferase, EC 2.6.1.1
   2-Oxoglutarate + erythro-4-hydroxy-L-glutamate(1-) -> 4-hydroxy-2-oxoglutarate(2-) + L-glutamate  (cytosol)
   Genes: HMPREF9598_RS12065 or HMPREF9598_RS06515

22. 2-dehydro-3-deoxy-phosphogluconate aldolase, EC 4.1.2.14
   4-hydroxy-2-oxoglutarate(2-) <-> glyoxylate + Pyruvate  (cytosol)
   Genes: (HMPREF9598_RS00880 and HMPREF9598_RS00880) or HMPREF9598_RS00880

23. gamma-glutamyl-gamma aminobutyric acid dehydrogenase, EC 1.2.1.-
   gamma-glutamyl-gamma-butyraldehyde + H2O + NADP+ <-> gamma-glutamyl-gamma aminobutyric acid + 2 H+ + NADPH  (cytosol)
   Genes: WP_002517116.1 or HMPREF9598_RS01130

24. Gamma-glutamyl-gamma aminobutyric acid dehydrogenase, NAD, EC 1.2.1.-
   gamma-glutamyl-gamma-butyraldehyde + H2O + NAD+ <-> gamma-glutamyl-gamma aminobutyric acid + 2 H+ + NADH  (cytosol)
   Genes: WP_002517116.1 or HMPREF9598_RS01130

25. S-Adenosyl-L-methionine:[myelin-basic-protein]-arginine N-omega methyltransferase
   S-Adenosyl-L-methionine + [Myeline basic protein] L-arginine <-> S-Adenosyl-L-homocysteine + H+ + [Myeline basic protein] N(omega)-methyl-L-arginine  (cytosol)
   Genes: WP_032501364.1

26. methylthioadenosine nucleosidase, EC 3.2.2.16
   5-Methylthioadenosine + H2O -> 5-Methylthio-D-ribose + Adenine  (cytosol)
   Genes: HMPREF9598_RS05455 and (HMPREF9598_RS05455 or WP_002518978.1)

27. Proline dehydrogenase (trans-4-Hydroxy-L-proline), EC 1.5.99.8
   trans-4-hydroxy-L-proline + FAD <-> L-1-Pyrroline-3-hydroxy-5-carboxylate + FADH2 + H+  (cytosol)
   Genes: HMPREF9598_RS07645 or HMPREF9598_RS01140

28. Succinylarginine dihydrolase, EC 2.6.1.69
   2 H2O + 2 H+ + N2-Succinyl-L-arginine -> CO2 + 2 Ammonium + N2-Succinyl-L-ornithine  (cytosol)
   Genes: HMPREF9598_RS07825 or WP_002515158.1

Subsystem: Arginine and proline metabolism